One subsystem of iNovo_hypo_demeth_2022 (GLBRC/iNovo), a genome-scale metabolic model of an organism or community that the file does not name: 9 reactions and 11 genes.
The model file names no subsystems; reactions are grouped by the subsystem or pathway that their identifiers have in BiGG, VMH, KEGG or MetaCyc, so a group may be only a fragment of its pathway.

1. N-Succinyl-LL-2,6-diaminoheptanedioate amidohydrolase
   N-Succinyl-LL-2,6-diaminoheptanedioate + H2O -> Succinate + LL-2,6-Diaminoheptanedioate  (cytosol)
   Genes: SARO_RS02900

2. LL-2,6-Diaminoheptanedioate 2-epimerase
   LL-2,6-Diaminoheptanedioate <-> meso-2,6-Diaminoheptanedioate  (cytosol)
   Genes: SARO_RS07030

3. meso-2,6-diaminoheptanedioate carboxy-lyase
   meso-2,6-Diaminoheptanedioate -> Lysine + CO2  (cytosol)
   Genes: SARO_RS11760 or SARO_RS13580

4. UDP-N-acetylmuramoyl-L-alanyl-D-glutamate:(L)-meso-2,6-diaminoheptanedioate gamma-ligase (ADP-forming)
   ATP + UDP-N-acetylmuramoyl-L-alanyl-D-glutamate + meso-2,6-Diaminoheptanedioate -> ADP + Orthophosphate + UDP-N-acetylmuramoyl-L-alanyl-gamma-D-glutamyl-meso-2,6-diaminopimelate  (cytosol)
   Genes: SARO_RS05625

5. UDP-N-acetylmuramoyl-L-alanyl-D-glutamyl-meso-2,6-diaminoheptanedioate:D-alanyl-D-alanine ligase(ADP-forming)
   ATP + UDP-N-acetylmuramoyl-L-alanyl-gamma-D-glutamyl-meso-2,6-diaminopimelate + D-Alanyl-D-alanine -> ADP + Orthophosphate + UDP-N-acetylmuramoyl-L-alanyl-D-glutamyl-6-carboxy-L-lysyl-D-alanyl-D-alanine  (cytosol)
   Genes: SARO_RS05630

6. N-Succinyl-L-2,6-diaminoheptanedioate:2-oxoglutarate amino-transferase
   N-Succinyl-LL-2,6-diaminoheptanedioate + 2-Oxoglutarate <-> N-Succinyl-2-L-amino-6-oxoheptanedioate + L-glutamate  (cytosol)
   Genes: SARO_RS15955

7. L-aspartate-4-semialdehyde hydro-lyase
   L-Aspartate 4-semialdehyde + Pyruvate -> (2S,4S)-4-Hydroxy-2,3,4,5-tetrahydrodipicolinate + H2O  (cytosol)
   Genes: SARO_RS07235 or SARO_RS17290

8. 2,3,4,5-tetrahydrodipicolinate:NAD+ 4-oxidoreductase
   (2S,4S)-4-Hydroxy-2,3,4,5-tetrahydrodipicolinate + NADH + H+ -> 2,3,4,5-Tetrahydrodipicolinate + NAD+ + H2O  (cytosol)
   Genes: SARO_RS00020

9. Succinyl-CoA:2,3,4,5-tetrahydropyridine-2,6-dicarboxylate N-succinyltransferase
   Succinyl-CoA + 2,3,4,5-Tetrahydrodipicolinate + H2O -> CoA + N-Succinyl-2-L-amino-6-oxoheptanedioate  (cytosol)
   Genes: SARO_RS09185

Genes: SARO_RS11760, SARO_RS13580, SARO_RS02900, SARO_RS07030, SARO_RS05625, SARO_RS00020, SARO_RS09185, SARO_RS15955, SARO_RS05630, SARO_RS07235, SARO_RS17290

Subsystem: Lysine biosynthesis